GCA_025147485.1 (dienerlab/2026_strain_course): urea cycle
Organism: an organism or community that the file does not name
4 reactions and 5 genes.

- CO2 + H2O + 2 ATP + NH3 => 3 H+ + 2 ADP + Phosphate + Carbamoylphosphate in the cytosol. Carbon-dioxide:ammonia ligase (ADP-forming,carbamate-phosphorylating) (EC 6.3.4.16), encoded by CP102263_1_3088 or CP102263_1_345.
- ATP + L-Aspartate + Citrulline => 2 H+ + AMP + PPi + L-Argininosuccinate in the cytosol. L-Citrulline:L-aspartate ligase (AMP-forming) (EC 6.3.4.5), encoded by CP102263_1_455.
- L-Argininosuccinate <=> Fumarate + L-Arginine in the cytosol. 2-(Nomega-L-arginino)succinate arginine-lyase (fumarate-forming) (EC 4.3.2.1), encoded by CP102263_1_463.
- 2 ATP + H2CO3 + NH3 => 2 H+ + 2 ADP + Phosphate + Carbamoylphosphate in the cytosol. rxn07456 (EC 6.3.5.5), encoded by (CP102263_1_3088 or CP102263_1_345) and CP102263_1_3089.

Genes: CP102263_1_3088, CP102263_1_345, CP102263_1_463, CP102263_1_455, CP102263_1_3089